Folate biosynthesis in Lentilactobacillus parabuchneri
Subsystem of Lactobacillus parabuchneri strain FAM23279 (Tjmoutinho/Lactobacillus), a genome-scale metabolic model of Lentilactobacillus parabuchneri. It holds 9 reactions and 6 genes.
The model file names no subsystems; reactions are grouped by the subsystem or pathway that their identifiers have in BiGG, VMH, KEGG or MetaCyc, so a group may be only a fragment of its pathway.

1. 2-amino-4-hydroxy-6-hydroxymethyl-7,8-dihydropteridine-diphosphate:4-aminobenzoate 2-amino-4-hydroxydihydropteridine-6-methenyltransferase (rxn02201_c), EC 2.5.1.15
   ABEE + 2-Amino-4-hydroxy-6-hydroxymethyl-7-8-dihydropteridinediphosphate → PPi + H+ + Dihydropteroate  (cytosol)
   Genes: 152331_._31_._peg_._2163 or 152331_._31_._peg_._729

2. 2-amino-4-hydroxy-6-hydroxymethyl-7,8-dihydropteridine:4-aminobenzoate 2-amino-4-hydroxydihydropteridine-6-methenyltransferase (rxn02200_c), EC 2.5.1.15
   ABEE + 6-hydroxymethyl dihydropterin ⇌ H2O + Dihydropteroate  (cytosol)
   Genes: 152331_._31_._peg_._2163 or 152331_._31_._peg_._729

3. 7,8-dihydropteroate:L-glutamate ligase (ADP-forming) (rxn01603_c), EC 6.3.2.12, 6.3.2.17
   ATP + L-Glutamate + Dihydropteroate → ADP + Phosphate + H+ + Dihydrofolate  (cytosol)
   Genes: (152331_._31_._peg_._2164 or 152331_._31_._peg_._54) and (152331_._31_._peg_._2164 or 152331_._31_._peg_._54)

4. chorismate:L-glutamine aminotransferase (rxn01257_c), EC 2.6.1.85
   L-Glutamine + Chorismate ⇌ L-Glutamate + ADC  (cytosol)
   Genes: 152331_._31_._peg_._965

5. Tetrahydrofolate:L-glutamate gamma-ligase (ADP-forming) (rxn00689_c), EC 6.3.2.17
   ATP + L-Glutamate + Tetrahydrofolate → ADP + Phosphate + H+ + THF-L-glutamate  (cytosol)
   Genes: (152331_._31_._peg_._2164 or 152331_._31_._peg_._54) and (152331_._31_._peg_._2164 or 152331_._31_._peg_._54)

6. GTP 8,9-hydrolase (rxn00302_c), EC 3.5.4.16
   H2O + GTP → Formamidopyrimidine nucleoside triphosphate  (cytosol)
   Genes: 152331_._31_._peg_._2165

7. formamidopyrimidine nucleoside triphosphate amidohydrolase (rxn03419_c), EC 3.5.4.16
   H2O + Formamidopyrimidine nucleoside triphosphate ⇌ Formate + H+ + 2,5-Diaminopyrimidine nucleoside triphosphate  (cytosol)
   Genes: 152331_._31_._peg_._2165

8. 2,5-Diaminopyrimidine nucleoside triphosphate mutase (rxn03421_c), EC 3.5.4.16
   2,5-Diaminopyrimidine nucleoside triphosphate ⇌ 2,5-Diamino-6-(5'-triphosphoryl-3',4'-trihydroxy-2'-oxopentyl)- amino-4-oxopyrimidine  (cytosol)
   Genes: 152331_._31_._peg_._2165

9. 2-Amino-4-hydroxy-6-(erythro-1,2,3-trihydroxypropyl) dihydropteridine triphosphate hydrolase (rxn03174_c), EC 3.5.4.16
   2,5-Diamino-6-(5'-triphosphoryl-3',4'-trihydroxy-2'-oxopentyl)- amino-4-oxopyrimidine → H2O + 7,8-Dihydroneopterin 3'-triphosphate  (cytosol)
   Genes: 152331_._31_._peg_._2165

Genes: 152331_._31_._peg_._2163, 152331_._31_._peg_._729, 152331_._31_._peg_._2165, 152331_._31_._peg_._965, 152331_._31_._peg_._2164, 152331_._31_._peg_._54